Lactobacillus salivarius strain CCuG2753OB (Tjmoutinho/Lactobacillus): Drug metabolism - cytochrome P450
Organism: Ligilactobacillus salivarius
3 reactions and 2 genes.
The model file names no subsystems; reactions are grouped by the subsystem or pathway that their identifiers have in BiGG, VMH, KEGG or MetaCyc, so a group may be only a fragment of its pathway.

reaction | equation | compartment | EC | gene rule | PMID
4-hydroxy-5-phenyltetrahydro-1,3-oxazin-2-one:NAD+ oxidoreductase | NAD + 4-Hydroxy-5-phenyltetrahydro-1,3-oxazin-2-one <=> NADH + H+ + 5-Phenyl-1,3-oxazinane-2,4-dione | cytosol | 1.1.1.1 | 1624__SBML_DOTBSBML_DOT__peg_._503 or 1624__SBML_DOTBSBML_DOT__peg_._698 | -
alcophosphamide:NAD+ oxidoreductase | NADH + H+ + Aldophosphamide <=> NAD + Alcophosphamide | cytosol | 1.1.1.1 | 1624__SBML_DOTBSBML_DOT__peg_._503 or 1624__SBML_DOTBSBML_DOT__peg_._698 | -
2-phenyl-1,3-propanediol monocarbamate:NAD+ oxidoreductase | NAD + 2-Phenyl-1,3-propanediol monocarbamate <=> NADH + H+ + 3-Carbamoyl-2-phenylpropionaldehyde | cytosol | 1.1.1.1 | 1624__SBML_DOTBSBML_DOT__peg_._503 or 1624__SBML_DOTBSBML_DOT__peg_._698 | -